One subsystem of Generated by homology with MetaCyc database (JunGeng/Microbiota-D3), a genome-scale metabolic model of Alistipes putredinis DSM 17216: 3 reactions and 3 genes.

1. erythronate-4-phosphate dehydrogenase, EC 1.1.1.290
   4-phospho-D-erythronate + NAD+ -> (3R)-3-hydroxy-2-oxo-4 phosphooxybutanoate + NADH + H+  (system)
   Genes: ALIPUT_RS11105 [WP_004330079.1]

2. 1-deoxy-D-xylulose-5-phosphate synthase;1-deoxy-D-xylulose 5-phosphate synthase;1-deoxyxylulose-5-phosphate synthase, EC 2.2.1.7
   D-glyceraldehyde 3-phosphate + H+ + pyruvate -> CO2 + 1-deoxy-D-xylulose 5-phosphate  (system)
   Genes: dxs [WP_004329702.1]

3. pyridoxine 5'-phosphate synthase, EC 2.6.99.2
   3-amino-1-hydroxyacetone 1-phosphate + 1-deoxy-D-xylulose 5-phosphate -> H+ + pyridoxine 5'-phosphate + phosphate + 2 H2O  (system)
   Genes: ALIPUT_RS08205 [WP_004329409.1]

Genes: ALIPUT_RS11105, dxs, ALIPUT_RS08205

Subsystem: pyridoxal 5'-phosphate biosynthesis I